Pathway: Metabolic pathways - Staphylococcus haemolyticus JCSC1435 (part 1 of 6)
KEGG pathway sha01100
Organism: Staphylococcus haemolyticus JCSC1435 (Prokaryotes > Bacteria > Bacilli > Staphylococcus)
Projected from a reference pathway through KEGG orthologs, so not all of it need apply to this organism.
Class: Pathway map

## Fatty acid biosynthesis, elongation (module M00083, complete in this genome)
1) Acetyl-[acyl-carrier protein] + Malonyl-[acyl-carrier protein] <=> Acetoacetyl-[acp]. Acetyl-[acyl-carrier protein] + Malonyl-[acyl-carrier protein] <=> Acetoacetyl-[acp] + CO2 + Acyl-carrier protein (R04355, EC 2.3.1.179). Catalysed by 3-oxoacyl-[acyl-carrier-protein] synthase II: fab (SH1972).
2) Acetoacetyl-[acp] <=> (3R)-3-Hydroxybutanoyl-[acyl-carrier protein]. (3R)-3-Hydroxybutanoyl-[acyl-carrier protein] + NADP+ <=> Acetoacetyl-[acp] + NADPH + H+ (R04533, EC 1.1.1.100). Catalysed by 3-oxoacyl-[acyl-carrier protein] reductase: unnamed protein product (SH0230), unnamed protein product (SH1633), fabG (SH1683).
3) (3R)-3-Hydroxybutanoyl-[acyl-carrier protein] <=> But-2-enoyl-[acyl-carrier protein]. (3R)-3-Hydroxybutanoyl-[acyl-carrier protein] <=> But-2-enoyl-[acyl-carrier protein] + H2O (R04428, EC 4.2.1.59). Catalysed by 3-hydroxyacyl-[acyl-carrier-protein] dehydratase: fabA (SH0936).
4) But-2-enoyl-[acyl-carrier protein] <=> Butyryl-[acp]. Butyryl-[acp] + NAD+ <=> But-2-enoyl-[acyl-carrier protein] + NADH + H+ (R04429, EC 1.3.1.9). Catalysed by enoyl-[acyl-carrier protein] reductase I: fabI (SH1947). Alternatively: Butyryl-[acp] + NADP+ <=> But-2-enoyl-[acyl-carrier protein] + NADPH + H+ (R04430, EC 1.3.1.10). Catalysed by enoyl-[acyl-carrier protein] reductase I: fabI.
5) Butyryl-[acp] + Malonyl-[acyl-carrier protein] <=> 3-Oxohexanoyl-[acp]. Butyryl-[acp] + Malonyl-[acyl-carrier protein] <=> 3-Oxohexanoyl-[acp] + CO2 + Acyl-carrier protein (R04952, EC 2.3.1.179). Catalysed by 3-oxoacyl-[acyl-carrier-protein] synthase II: fab.
6) 3-Oxohexanoyl-[acp] <=> (3R)-3-Hydroxyhexanoyl-[acyl-carrier protein]. (3R)-3-Hydroxyhexanoyl-[acyl-carrier protein] + NADP+ <=> 3-Oxohexanoyl-[acp] + NADPH + H+ (R04953, EC 1.1.1.100). Catalysed by 3-oxoacyl-[acyl-carrier protein] reductase: unnamed protein product, fabG.
7) (3R)-3-Hydroxyhexanoyl-[acyl-carrier protein] <=> trans-Hex-2-enoyl-[acp]. (3R)-3-Hydroxyhexanoyl-[acyl-carrier protein] <=> trans-Hex-2-enoyl-[acp] + H2O (R04954, EC 4.2.1.59). Catalysed by 3-hydroxyacyl-[acyl-carrier-protein] dehydratase: fabA.
8) trans-Hex-2-enoyl-[acp] <=> Hexanoyl-[acp]. Hexanoyl-[acp] + NAD+ <=> trans-Hex-2-enoyl-[acp] + NADH + H+ (R04955, EC 1.3.1.9). Catalysed by enoyl-[acyl-carrier protein] reductase I: fabI. Alternatively: Hexanoyl-[acp] + NADP+ <=> trans-Hex-2-enoyl-[acp] + NADPH + H+ (R04956, EC 1.3.1.10). Catalysed by enoyl-[acyl-carrier protein] reductase I: fabI.
9) Hexanoyl-[acp] + Malonyl-[acyl-carrier protein] <=> 3-Oxooctanoyl-[acp]. Hexanoyl-[acp] + Malonyl-[acyl-carrier protein] <=> 3-Oxooctanoyl-[acp] + CO2 + Acyl-carrier protein (R04957, EC 2.3.1.179). Catalysed by 3-oxoacyl-[acyl-carrier-protein] synthase II: fab.
10) 3-Oxooctanoyl-[acp] <=> (3R)-3-Hydroxyoctanoyl-[acyl-carrier protein]. (3R)-3-Hydroxyoctanoyl-[acyl-carrier protein] + NADP+ <=> 3-Oxooctanoyl-[acp] + NADPH + H+ (R04536, EC 1.1.1.100). Catalysed by 3-oxoacyl-[acyl-carrier protein] reductase: unnamed protein product, fabG.
11) (3R)-3-Hydroxyoctanoyl-[acyl-carrier protein] <=> trans-Oct-2-enoyl-[acp]. (3R)-3-Hydroxyoctanoyl-[acyl-carrier protein] <=> trans-Oct-2-enoyl-[acp] + H2O (R04537, EC 4.2.1.59). Catalysed by 3-hydroxyacyl-[acyl-carrier-protein] dehydratase: fabA.
12) trans-Oct-2-enoyl-[acp] <=> Octanoyl-[acp]. Octanoyl-[acp] + NAD+ <=> trans-Oct-2-enoyl-[acp] + NADH + H+ (R04958, EC 1.3.1.9). Catalysed by enoyl-[acyl-carrier protein] reductase I: fabI. Alternatively: Octanoyl-[acp] + NADP+ <=> trans-Oct-2-enoyl-[acp] + NADPH + H+ (R04959, EC 1.3.1.10). Catalysed by enoyl-[acyl-carrier protein] reductase I: fabI.
13) Octanoyl-[acp] + Malonyl-[acyl-carrier protein] <=> 3-Oxodecanoyl-[acp]. Octanoyl-[acp] + Malonyl-[acyl-carrier protein] <=> 3-Oxodecanoyl-[acp] + CO2 + Acyl-carrier protein (R04960, EC 2.3.1.179). Catalysed by 3-oxoacyl-[acyl-carrier-protein] synthase II: fab.
14) 3-Oxodecanoyl-[acp] <=> (3R)-3-Hydroxydecanoyl-[acyl-carrier protein]. (3R)-3-Hydroxydecanoyl-[acyl-carrier protein] + NADP+ <=> 3-Oxodecanoyl-[acp] + NADPH (R04534, EC 1.1.1.100). Catalysed by 3-oxoacyl-[acyl-carrier protein] reductase: unnamed protein product, fabG.
15) (3R)-3-Hydroxydecanoyl-[acyl-carrier protein] <=> trans-Dec-2-enoyl-[acp]. (3R)-3-Hydroxydecanoyl-[acyl-carrier protein] <=> trans-Dec-2-enoyl-[acp] + H2O (R04535, EC 4.2.1.59). Catalysed by 3-hydroxyacyl-[acyl-carrier-protein] dehydratase: fabA.
16) trans-Dec-2-enoyl-[acp] <=> Decanoyl-[acp]. Decanoyl-[acp] + NAD+ <=> trans-Dec-2-enoyl-[acp] + NADH + H+ (R04961, EC 1.3.1.9). Catalysed by enoyl-[acyl-carrier protein] reductase I: fabI. Alternatively: Decanoyl-[acp] + NADP+ <=> trans-Dec-2-enoyl-[acp] + NADPH + H+ (R04962, EC 1.3.1.10). Catalysed by enoyl-[acyl-carrier protein] reductase I: fabI.
17) Decanoyl-[acp] + Malonyl-[acyl-carrier protein] <=> 3-Oxododecanoyl-[acp]. Decanoyl-[acp] + Malonyl-[acyl-carrier protein] <=> 3-Oxododecanoyl-[acp] + CO2 + Acyl-carrier protein (R04963, EC 2.3.1.179). Catalysed by 3-oxoacyl-[acyl-carrier-protein] synthase II: fab.
18) 3-Oxododecanoyl-[acp] <=> (3R)-3-Hydroxydodecanoyl-[acyl-carrier protein]. (3R)-3-Hydroxydodecanoyl-[acyl-carrier protein] + NADP+ <=> 3-Oxododecanoyl-[acp] + NADPH + H+ (R04964, EC 1.1.1.100). Catalysed by 3-oxoacyl-[acyl-carrier protein] reductase: unnamed protein product, fabG.
19) (3R)-3-Hydroxydodecanoyl-[acyl-carrier protein] <=> trans-Dodec-2-enoyl-[acp]. (3R)-3-Hydroxydodecanoyl-[acyl-carrier protein] <=> trans-Dodec-2-enoyl-[acp] + H2O (R04965, EC 4.2.1.59). Catalysed by 3-hydroxyacyl-[acyl-carrier-protein] dehydratase: fabA.
20) trans-Dodec-2-enoyl-[acp] <=> Dodecanoyl-[acyl-carrier protein]. Dodecanoyl-[acyl-carrier protein] + NAD+ <=> trans-Dodec-2-enoyl-[acp] + NADH + H+ (R04724, EC 1.3.1.9). Catalysed by enoyl-[acyl-carrier protein] reductase I: fabI. Alternatively: Dodecanoyl-[acyl-carrier protein] + NADP+ <=> trans-Dodec-2-enoyl-[acp] + NADPH + H+ (R04725, EC 1.3.1.10). Catalysed by enoyl-[acyl-carrier protein] reductase I: fabI.
21) Dodecanoyl-[acyl-carrier protein] + Malonyl-[acyl-carrier protein] <=> 3-Oxotetradecanoyl-[acp]. Dodecanoyl-[acyl-carrier protein] + Malonyl-[acyl-carrier protein] <=> 3-Oxotetradecanoyl-[acp] + CO2 + Acyl-carrier protein (R04726, EC 2.3.1.179). Catalysed by 3-oxoacyl-[acyl-carrier-protein] synthase II: fab.
22) 3-Oxotetradecanoyl-[acp] <=> (3R)-3-Hydroxytetradecanoyl-[acyl-carrier protein]. (3R)-3-Hydroxytetradecanoyl-[acyl-carrier protein] + NADP+ <=> 3-Oxotetradecanoyl-[acp] + NADPH + H+ (R04566, EC 1.1.1.100). Catalysed by 3-oxoacyl-[acyl-carrier protein] reductase: unnamed protein product, fabG.
23) (3R)-3-Hydroxytetradecanoyl-[acyl-carrier protein] <=> trans-Tetradec-2-enoyl-[acp]. (3R)-3-Hydroxytetradecanoyl-[acyl-carrier protein] <=> trans-Tetradec-2-enoyl-[acp] + H2O (R04568, EC 4.2.1.59). Catalysed by 3-hydroxyacyl-[acyl-carrier-protein] dehydratase: fabA.
24) trans-Tetradec-2-enoyl-[acp] <=> Tetradecanoyl-[acp]. Tetradecanoyl-[acp] + NAD+ <=> trans-Tetradec-2-enoyl-[acp] + NADH + H+ (R04966, EC 1.3.1.9). Catalysed by enoyl-[acyl-carrier protein] reductase I: fabI. Alternatively: Tetradecanoyl-[acp] + NADP+ <=> trans-Tetradec-2-enoyl-[acp] + NADPH + H+ (R04967, EC 1.3.1.10). Catalysed by enoyl-[acyl-carrier protein] reductase I: fabI.
25) Tetradecanoyl-[acp] + Malonyl-[acyl-carrier protein] <=> 3-Oxohexadecanoyl-[acp]. Tetradecanoyl-[acp] + Malonyl-[acyl-carrier protein] <=> 3-Oxohexadecanoyl-[acp] + CO2 + Acyl-carrier protein (R04968, EC 2.3.1.179). Catalysed by 3-oxoacyl-[acyl-carrier-protein] synthase II: fab.
26) 3-Oxohexadecanoyl-[acp] <=> (3R)-3-Hydroxypalmitoyl-[acyl-carrier protein]. (3R)-3-Hydroxypalmitoyl-[acyl-carrier protein] + NADP+ <=> 3-Oxohexadecanoyl-[acp] + NADPH + H+ (R04543, EC 1.1.1.100). Catalysed by 3-oxoacyl-[acyl-carrier protein] reductase: unnamed protein product, fabG.
27) (3R)-3-Hydroxypalmitoyl-[acyl-carrier protein] <=> trans-Hexadec-2-enoyl-[acp]. (3R)-3-Hydroxypalmitoyl-[acyl-carrier protein] <=> trans-Hexadec-2-enoyl-[acp] + H2O (R04544, EC 4.2.1.59). Catalysed by 3-hydroxyacyl-[acyl-carrier-protein] dehydratase: fabA.
28) trans-Hexadec-2-enoyl-[acp] <=> Hexadecanoyl-[acp]. Hexadecanoyl-[acp] + NAD+ <=> trans-Hexadec-2-enoyl-[acp] + NADH + H+ (R04969, EC 1.3.1.9). Catalysed by enoyl-[acyl-carrier protein] reductase I: fabI. Alternatively: Hexadecanoyl-[acp] + NADP+ <=> trans-Hexadec-2-enoyl-[acp] + NADPH + H+ (R04970, EC 1.3.1.10). Catalysed by enoyl-[acyl-carrier protein] reductase I: fabI.

## Citrate cycle (TCA cycle, Krebs cycle) (module M00009, complete in this genome)
1) Acetyl-CoA + Oxaloacetate <=> Citrate. Citrate + CoA <=> Acetyl-CoA + H2O + Oxaloacetate (R00351, EC 2.3.3.1, 2.3.3.5). Catalysed by citrate synthase: citZ (SH1230).
2) Citrate <=> Isocitrate. Citrate <=> cis-Aconitate + H2O (R01325, EC 4.2.1.3). Catalysed by aconitate hydratase: citB (SH1558). Then: Isocitrate <=> cis-Aconitate + H2O (R01900, EC 4.2.1.3). Catalysed by aconitate hydratase: citB. Alternatively: Citrate <=> Isocitrate (R01324, EC 4.2.1.3). Catalysed by aconitate hydratase: citB.
3) Isocitrate <=> 2-Oxoglutarate. Isocitrate + NADP+ <=> Oxalosuccinate + NADPH + H+ (R01899, EC 1.1.1.42). Catalysed by isocitrate dehydrogenase: citC (SH1231). Then: Oxalosuccinate <=> 2-Oxoglutarate + CO2 (R00268, EC 1.1.1.42). Catalysed by isocitrate dehydrogenase: citC. Alternatively: Isocitrate + NADP+ <=> 2-Oxoglutarate + CO2 + NADPH + H+ (R00267, EC 1.1.1.42). Catalysed by isocitrate dehydrogenase: citC.
4) 2-Oxoglutarate + Enzyme N6-(lipoyl)lysine => [Dihydrolipoyllysine-residue succinyltransferase] S-succinyldihydrolipoyllysine. 2-Oxoglutarate + Thiamin diphosphate <=> 3-Carboxy-1-hydroxypropyl-ThPP + CO2 (R00621, EC 1.2.4.2). Catalysed by 2-oxoglutarate dehydrogenase E1 component: odhA (SH1492). Then: 3-Carboxy-1-hydroxypropyl-ThPP + Enzyme N6-(lipoyl)lysine <=> [Dihydrolipoyllysine-residue succinyltransferase] S-succinyldihydrolipoyllysine + Thiamin diphosphate (R03316, EC 1.2.4.2). Catalysed by 2-oxoglutarate dehydrogenase E1 component: odhA. Alternatively: 2-Oxoglutarate + Enzyme N6-(lipoyl)lysine <=> [Dihydrolipoyllysine-residue succinyltransferase] S-succinyldihydrolipoyllysine + CO2 (R01700, EC 1.2.4.2). Catalysed by 2-oxoglutarate dehydrogenase E1 component: odhA.
5) [Dihydrolipoyllysine-residue succinyltransferase] S-succinyldihydrolipoyllysine => Succinyl-CoA + Enzyme N6-(dihydrolipoyl)lysine. Succinyl-CoA + Enzyme N6-(dihydrolipoyl)lysine <=> CoA + [Dihydrolipoyllysine-residue succinyltransferase] S-succinyldihydrolipoyllysine (R02570, EC 2.3.1.61). Catalysed by 2-oxoglutarate dehydrogenase E2 component (dihydrolipoamide succinyltransferase): odhB (SH1493).
6) Enzyme N6-(dihydrolipoyl)lysine <=> Enzyme N6-(lipoyl)lysine. Enzyme N6-(dihydrolipoyl)lysine + NAD+ <=> Enzyme N6-(lipoyl)lysine + NADH + H+ (R07618, EC 1.8.1.4). Catalysed by dihydrolipoyl dehydrogenase: unnamed protein product (SH0223), unnamed protein product (SH0227), SH1397, pdhD (SH1856).
* Alternative to steps 4-5: 2-Oxoglutarate <=> Succinyl-CoA. 2 Reduced ferredoxin + Succinyl-CoA + CO2 + 2 H+ <=> 2 Oxidized ferredoxin + 2-Oxoglutarate + CoA (R01197, EC 1.2.7.11, 1.2.7.3). Catalysed by 2-oxoglutarate/2-oxoacid ferredoxin oxidoreductase subunit alpha: unnamed protein product (SH1624); 2-oxoglutarate/2-oxoacid ferredoxin oxidoreductase subunit beta: unnamed protein product (SH1623).
7) Succinyl-CoA <=> Succinate. ATP + Succinate + CoA <=> ADP + Orthophosphate + Succinyl-CoA (R00405, EC 6.2.1.5). Catalysed by succinyl-CoA synthetase alpha subunit: sucD (SH1667); succinyl-CoA synthetase beta subunit: sucC (SH1668).
8) Succinate <=> Fumarate. Quinone + Succinate <=> Hydroquinone + Fumarate (R02164, EC 1.3.5.1). Catalysed by succinate dehydrogenase flavoprotein subunit: sdhA (SH1813); succinate dehydrogenase iron-sulfur subunit: sdhB (SH1812); succinate dehydrogenase cytochrome b subunit: sdhC (SH1814).
9) Fumarate <=> (S)-Malate. (S)-Malate <=> Fumarate + H2O (R01082, EC 4.2.1.2). Catalysed by fumarate hydratase, class II: citG (SH1111).
10) (S)-Malate <=> Oxaloacetate. (S)-Malate + Quinone <=> Oxaloacetate + Hydroquinone (R00361, EC 1.1.5.4). Catalysed by malate dehydrogenase (quinone): mqo (SH0443), unnamed protein product (SH0693).

## Tetrahydrofolate biosynthesis, GTP => THF (module M00126, complete in this genome)
1) GTP <=> Formamidopyrimidine nucleoside triphosphate. GTP + H2O <=> Formamidopyrimidine nucleoside triphosphate (R00428, EC 3.5.4.16). Catalysed by GTP cyclohydrolase IB: unnamed protein product (SH2423).
2) Formamidopyrimidine nucleoside triphosphate <=> 2,5-Diaminopyrimidine nucleoside triphosphate. Formamidopyrimidine nucleoside triphosphate + H2O <=> 2,5-Diaminopyrimidine nucleoside triphosphate + Formate (R05046, EC 3.5.4.16). Catalysed by GTP cyclohydrolase IB: unnamed protein product.
3) 2,5-Diaminopyrimidine nucleoside triphosphate <=> 2,5-Diamino-6-(5'-triphosphoryl-3',4'-trihydroxy-2'-oxopentyl)-amino-4-oxopyrimidine (R05048, EC 3.5.4.16). Catalysed by GTP cyclohydrolase IB: unnamed protein product.
4) 2,5-Diamino-6-(5'-triphosphoryl-3',4'-trihydroxy-2'-oxopentyl)-amino-4-oxopyrimidine <=> 7,8-Dihydroneopterin 3'-triphosphate. 7,8-Dihydroneopterin 3'-triphosphate + H2O <=> 2,5-Diamino-6-(5'-triphosphoryl-3',4'-trihydroxy-2'-oxopentyl)-amino-4-oxopyrimidine (R04639, EC 3.5.4.16). Catalysed by GTP cyclohydrolase IB: unnamed protein product.
5) 7,8-Dihydroneopterin 3'-triphosphate <=> Dihydroneopterin phosphate. Reaction R04638. No gene is listed for this step.
6) Dihydroneopterin phosphate <=> 7,8-Dihydroneopterin. Reaction R04621. No gene is listed for this step.
* Alternative to steps 5-6: 7,8-Dihydroneopterin 3'-triphosphate <=> 7,8-Dihydroneopterin. 7,8-Dihydroneopterin 3'-triphosphate + 3 H2O <=> 7,8-Dihydroneopterin + 3 Orthophosphate (R04620, EC 3.1.3.1). Catalysed by alkaline phosphatase: phoB (SH0401).
7) 7,8-Dihydroneopterin <=> 6-(Hydroxymethyl)-7,8-dihydropterin. 7,8-Dihydroneopterin <=> Glycolaldehyde + 6-(Hydroxymethyl)-7,8-dihydropterin (R03504, EC 4.1.2.25). Catalysed by 7,8-dihydroneopterin aldolase/epimerase/oxygenase: folB (SH2495).
8) 6-(Hydroxymethyl)-7,8-dihydropterin <=> 6-Hydroxymethyl-7,8-dihydropterin diphosphate. ATP + 6-(Hydroxymethyl)-7,8-dihydropterin <=> AMP + 6-Hydroxymethyl-7,8-dihydropterin diphosphate (R03503, EC 2.7.6.3). Catalysed by 2-amino-4-hydroxy-6-hydroxymethyldihydropteridine diphosphokinase: folK (SH2494).
9) From the product of step 7: 6-(Hydroxymethyl)-7,8-dihydropterin <=> Dihydropteroate. 6-(Hydroxymethyl)-7,8-dihydropterin + 4-Aminobenzoate <=> Dihydropteroate + H2O (R03066, EC 2.5.1.15). Catalysed by dihydropteroate synthase: folP (SH2496).
10) From the product of step 8: 6-Hydroxymethyl-7,8-dihydropterin diphosphate <=> Dihydropteroate. 6-Hydroxymethyl-7,8-dihydropterin diphosphate + 4-Aminobenzoate <=> Diphosphate + Dihydropteroate (R03067, EC 2.5.1.15). Catalysed by dihydropteroate synthase: folP.
11) Dihydropteroate <=> Dihydrofolate. ATP + Dihydropteroate + L-Glutamate <=> ADP + Orthophosphate + Dihydrofolate (R02237, EC 6.3.2.12, 6.3.2.17). Catalysed by dihydrofolate synthase / folylpolyglutamate synthase: folC (SH1264).
12) Dihydrofolate <=> Tetrahydrofolate. Tetrahydrofolate + NAD+ <=> Dihydrofolate + NADH + H+ (R00936, EC 1.5.1.3). Catalysed by dihydrofolate reductase: dfrA (SH1480). Alternatively: Tetrahydrofolate + NADP+ <=> Dihydrofolate + NADPH + H+ (R00939, EC 1.5.1.3). Catalysed by dihydrofolate reductase: dfrA.

## Pentose phosphate pathway (Pentose phosphate cycle) (module M00004, complete in this genome)
1) beta-D-Glucose 6-phosphate <=> D-Glucono-1,5-lactone 6-phosphate. beta-D-Glucose 6-phosphate + NADP+ <=> D-Glucono-1,5-lactone 6-phosphate + NADPH + H+ (R02736, EC 1.1.1.363, 1.1.1.49). Catalysed by glucose-6-phosphate 1-dehydrogenase: SH1411. Alternatively: beta-D-Glucose 6-phosphate + NAD+ <=> D-Glucono-1,5-lactone 6-phosphate + NADH + H+ (R10907, EC 1.1.1.363). Catalysed by glucose-6-phosphate 1-dehydrogenase: SH1411.
2) D-Glucono-1,5-lactone 6-phosphate <=> 6-Phospho-D-gluconate. D-Glucono-1,5-lactone 6-phosphate + H2O <=> 6-Phospho-D-gluconate (R02035, EC 3.1.1.31). Catalysed by 6-phosphogluconolactonase: unnamed protein product (SH1032).
3) 6-Phospho-D-gluconate <=> D-Ribulose 5-phosphate. 6-Phospho-D-gluconate + NADP+ <=> D-Ribulose 5-phosphate + CO2 + NADPH + H+ (R01528, EC 1.1.1.44). Catalysed by 6-phosphogluconate dehydrogenase: gnd (SH1406). Alternatively: 6-Phospho-D-gluconate + NAD+ <=> D-Ribulose 5-phosphate + CO2 + NADH + H+ (R10221, EC 1.1.1.343). Catalysed by 6-phosphogluconate dehydrogenase: gnd.
4) D-Ribulose 5-phosphate <=> D-Xylulose 5-phosphate (R01529, EC 5.1.3.1). Catalysed by ribulose-phosphate 3-epimerase: cfxE (SH1693).
5) From the product of step 3: D-Ribulose 5-phosphate <=> D-Ribose 5-phosphate. D-Ribose 5-phosphate <=> D-Ribulose 5-phosphate (R01056, EC 5.3.1.6). Catalysed by ribose 5-phosphate isomerase A: unnamed protein product (SH0720).
6) D-Ribose 5-phosphate + D-Xylulose 5-phosphate <=> Sedoheptulose 7-phosphate + D-Glyceraldehyde 3-phosphate. Sedoheptulose 7-phosphate + D-Glyceraldehyde 3-phosphate <=> D-Ribose 5-phosphate + D-Xylulose 5-phosphate (R01641, EC 2.2.1.1). Catalysed by transketolase: tkt (SH1565).
7) Sedoheptulose 7-phosphate + D-Glyceraldehyde 3-phosphate <=> D-Erythrose 4-phosphate + D-Fructose 6-phosphate (R08575, EC 2.2.1.2). Catalysed by transaldolase: unnamed protein product (SH1145).
8) D-Erythrose 4-phosphate + D-Xylulose 5-phosphate <=> D-Fructose 6-phosphate + D-Glyceraldehyde 3-phosphate. D-Fructose 6-phosphate + D-Glyceraldehyde 3-phosphate <=> D-Erythrose 4-phosphate + D-Xylulose 5-phosphate (R01067, EC 2.2.1.1). Catalysed by transketolase: tkt.
9) D-Fructose 6-phosphate <=> alpha-D-Glucose 6-phosphate. alpha-D-Glucose 6-phosphate <=> D-Fructose 6-phosphate (R13199, EC 5.3.1.9). Catalysed by glucose-6-phosphate isomerase: pgi (SH1988).
10) alpha-D-Glucose 6-phosphate <=> beta-D-Glucose 6-phosphate (R02739, EC 5.3.1.9). Catalysed by glucose-6-phosphate isomerase: pgi.

## Valine/isoleucine biosynthesis, pyruvate => valine / 2-oxobutanoate => isoleucine (module M00019, complete in this genome)
1) Pyruvate <=> (S)-2-Acetolactate. (S)-2-Acetolactate + CO2 <=> 2 Pyruvate (R00226, EC 2.2.1.6). Catalysed by acetolactate synthase I/II/III large subunit: alsS (SH0461), ilvB (SH0979); acetolactate synthase I/III small subunit: unnamed protein product (SH0978).
2) (S)-2-Acetolactate <=> 3-Hydroxy-3-methyl-2-oxobutanoic acid (R05071, EC 1.1.1.86). Catalysed by ketol-acid reductoisomerase: ilvC (SH0977).
3) 3-Hydroxy-3-methyl-2-oxobutanoic acid => (R)-2,3-Dihydroxy-3-methylbutanoate. (R)-2,3-Dihydroxy-3-methylbutanoate + NADP+ <=> 3-Hydroxy-3-methyl-2-oxobutanoic acid + NADPH + H+ (R04440, EC 1.1.1.86). Catalysed by ketol-acid reductoisomerase: ilvC.
* Alternative to steps 2-3: (S)-2-Acetolactate => (R)-2,3-Dihydroxy-3-methylbutanoate. (R)-2,3-Dihydroxy-3-methylbutanoate + NADP+ <=> (S)-2-Acetolactate + NADPH + H+ (R04439, EC 1.1.1.86). Catalysed by ketol-acid reductoisomerase: ilvC.
4) (R)-2,3-Dihydroxy-3-methylbutanoate <=> 3-Methyl-2-oxobutanoic acid. (R)-2,3-Dihydroxy-3-methylbutanoate <=> 3-Methyl-2-oxobutanoic acid + H2O (R04441, EC 4.2.1.9). Catalysed by dihydroxy-acid dehydratase: ilvD (SH0980).
5) 3-Methyl-2-oxobutanoic acid <=> L-Valine. L-Valine + 2-Oxoglutarate <=> 3-Methyl-2-oxobutanoic acid + L-Glutamate (R01214, EC 2.6.1.42). Catalysed by branched-chain amino acid aminotransferase: ilvE (SH2449).
6) New starting compound: 2-Oxobutanoate <=> (S)-2-Aceto-2-hydroxybutanoate. Pyruvate + 2-Oxobutanoate <=> (S)-2-Aceto-2-hydroxybutanoate + CO2 (R08648, EC 2.2.1.6). Catalysed by acetolactate synthase I/II/III large subunit: alsS, ilvB; acetolactate synthase I/III small subunit: unnamed protein product.
7) (S)-2-Aceto-2-hydroxybutanoate <=> (R)-3-Hydroxy-3-methyl-2-oxopentanoate (R05069, EC 1.1.1.86). Catalysed by ketol-acid reductoisomerase: ilvC.
8) (R)-3-Hydroxy-3-methyl-2-oxopentanoate => (R)-2,3-Dihydroxy-3-methylpentanoate. (R)-2,3-Dihydroxy-3-methylpentanoate + NADP+ <=> (R)-3-Hydroxy-3-methyl-2-oxopentanoate + NADPH + H+ (R05068, EC 1.1.1.86). Catalysed by ketol-acid reductoisomerase: ilvC.
9) (R)-2,3-Dihydroxy-3-methylpentanoate <=> (S)-3-Methyl-2-oxopentanoic acid. (R)-2,3-Dihydroxy-3-methylpentanoate <=> (S)-3-Methyl-2-oxopentanoic acid + H2O (R05070, EC 4.2.1.9). Catalysed by dihydroxy-acid dehydratase: ilvD.
10) (S)-3-Methyl-2-oxopentanoic acid <=> L-Isoleucine. L-Isoleucine + 2-Oxoglutarate <=> (S)-3-Methyl-2-oxopentanoic acid + L-Glutamate (R02199, EC 2.6.1.42). Catalysed by branched-chain amino acid aminotransferase: ilvE.

## De novo purine biosynthesis, PRPP + glutamine => IMP (module M00048, complete in this genome)
1) 5-Phospho-alpha-D-ribose 1-diphosphate + L-Glutamine <=> 5-Phosphoribosylamine. 5-Phosphoribosylamine + Diphosphate + L-Glutamate <=> L-Glutamine + 5-Phospho-alpha-D-ribose 1-diphosphate + H2O (R01072, EC 2.4.2.14). Catalysed by amidophosphoribosyltransferase: purF (SH1887).
2) 5-Phosphoribosylamine <=> 5'-Phosphoribosylglycinamide. ATP + 5-Phosphoribosylamine + Glycine <=> ADP + Orthophosphate + 5'-Phosphoribosylglycinamide (R04144, EC 6.3.4.13). Catalysed by phosphoribosylamine---glycine ligase: purD (SH1883).
3) 5'-Phosphoribosylglycinamide <=> 5'-Phosphoribosyl-N-formylglycinamide. 10-Formyltetrahydrofolate + 5'-Phosphoribosylglycinamide <=> Tetrahydrofolate + 5'-Phosphoribosyl-N-formylglycinamide (R04325, EC 2.1.2.2). Catalysed by phosphoribosylglycinamide formyltransferase 1: purN (SH1885).
4) 5'-Phosphoribosyl-N-formylglycinamide <=> 2-(Formamido)-N1-(5'-phosphoribosyl)acetamidine. ATP + 5'-Phosphoribosyl-N-formylglycinamide + L-Glutamine + H2O <=> ADP + Orthophosphate + 2-(Formamido)-N1-(5'-phosphoribosyl)acetamidine + L-Glutamate (R04463, EC 6.3.5.3). Catalysed by phosphoribosylformylglycinamidine synthase subunit PurS: unnamed protein product (SH1890); phosphoribosylformylglycinamidine synthase subunit PurQ / glutaminase: purQ (SH1889); phosphoribosylformylglycinamidine synthase subunit PurL: purL (SH1888).
5) 2-(Formamido)-N1-(5'-phosphoribosyl)acetamidine <=> Aminoimidazole ribotide. ATP + 2-(Formamido)-N1-(5'-phosphoribosyl)acetamidine <=> ADP + Orthophosphate + Aminoimidazole ribotide (R04208, EC 6.3.3.1). Catalysed by phosphoribosylformylglycinamidine cyclo-ligase: purM (SH1886).
6) Aminoimidazole ribotide <=> 5-Carboxyamino-1-(5-phospho-D-ribosyl)imidazole. ATP + Aminoimidazole ribotide + HCO3- <=> ADP + Orthophosphate + 5-Carboxyamino-1-(5-phospho-D-ribosyl)imidazole (R07404, EC 6.3.4.18). Catalysed by 5-(carboxyamino)imidazole ribonucleotide synthase: purK (SH1892).
7) 5-Carboxyamino-1-(5-phospho-D-ribosyl)imidazole <=> 1-(5-Phospho-D-ribosyl)-5-amino-4-imidazolecarboxylate (R07405, EC 5.4.99.18). Catalysed by 5-(carboxyamino)imidazole ribonucleotide mutase: purE (SH1893).
8) 1-(5-Phospho-D-ribosyl)-5-amino-4-imidazolecarboxylate <=> 1-(5'-Phosphoribosyl)-5-amino-4-(N-succinocarboxamide)-imidazole. ATP + 1-(5-Phospho-D-ribosyl)-5-amino-4-imidazolecarboxylate + L-Aspartate <=> ADP + Orthophosphate + 1-(5'-Phosphoribosyl)-5-amino-4-(N-succinocarboxamide)-imidazole (R04591, EC 6.3.2.6). Catalysed by phosphoribosylaminoimidazole-succinocarboxamide synthase: purC (SH1891).
9) 1-(5'-Phosphoribosyl)-5-amino-4-(N-succinocarboxamide)-imidazole <=> 1-(5'-Phosphoribosyl)-5-amino-4-imidazolecarboxamide. 1-(5'-Phosphoribosyl)-5-amino-4-(N-succinocarboxamide)-imidazole <=> Fumarate + 1-(5'-Phosphoribosyl)-5-amino-4-imidazolecarboxamide (R04559, EC 4.3.2.2). Catalysed by adenylosuccinate lyase: purB (SH1043).
10) 1-(5'-Phosphoribosyl)-5-amino-4-imidazolecarboxamide <=> 1-(5'-Phosphoribosyl)-5-formamido-4-imidazolecarboxamide. 10-Formyltetrahydrofolate + 1-(5'-Phosphoribosyl)-5-amino-4-imidazolecarboxamide <=> Tetrahydrofolate + 1-(5'-Phosphoribosyl)-5-formamido-4-imidazolecarboxamide (R04560, EC 2.1.2.3). Catalysed by phosphoribosylaminoimidazolecarboxamide formyltransferase / IMP cyclohydrolase: purH (SH1884).
11) 1-(5'-Phosphoribosyl)-5-formamido-4-imidazolecarboxamide <=> IMP. IMP + H2O <=> 1-(5'-Phosphoribosyl)-5-formamido-4-imidazolecarboxamide (R01127, EC 3.5.4.10). Catalysed by phosphoribosylaminoimidazolecarboxamide formyltransferase / IMP cyclohydrolase: purH.

## Glycolysis (Embden-Meyerhof pathway), glucose => pyruvate (module M00001, complete in this genome)
1) alpha-D-Glucose <=> alpha-D-Glucose 6-phosphate. ATP + alpha-D-Glucose <=> ADP + alpha-D-Glucose 6-phosphate (R01786, EC 2.7.1.2). Catalysed by glucokinase: glcK (SH1369).
2) alpha-D-Glucose 6-phosphate <=> D-Fructose 6-phosphate. Reaction R13199 (pgi), as in step 9 of module M00004.
3) D-Fructose 6-phosphate <=> D-Fructose 1,6-bisphosphate. ATP + D-Fructose 6-phosphate <=> ADP + D-Fructose 1,6-bisphosphate (R00756, EC 2.7.1.11). Catalysed by 6-phosphofructokinase 1: pfk (SH1226).
4) D-Fructose 1,6-bisphosphate <=> Glycerone phosphate + D-Glyceraldehyde 3-phosphate (R01068, EC 4.1.2.13). Catalysed by fructose-bisphosphate aldolase, class I: unnamed protein product (SH0450); fructose-bisphosphate aldolase, class II: fbaA (SH0910).
5) Glycerone phosphate <=> D-Glyceraldehyde 3-phosphate. D-Glyceraldehyde 3-phosphate <=> Glycerone phosphate (R01015, EC 5.3.1.1). Catalysed by triosephosphate isomerase (TIM): tpiA (SH2111).
6) D-Glyceraldehyde 3-phosphate <=> 3-Phospho-D-glyceroyl phosphate. D-Glyceraldehyde 3-phosphate + Orthophosphate + NAD+ <=> 3-Phospho-D-glyceroyl phosphate + NADH + H+ (R01061, EC 1.2.1.12, 1.2.1.59). Catalysed by glyceraldehyde 3-phosphate dehydrogenase (phosphorylating): gap (SH2113); glyceraldehyde-3-phosphate dehydrogenase (NAD(P)+) (phosphorylating): gapB (SH1238). Alternatively: D-Glyceraldehyde 3-phosphate + Orthophosphate + NADP+ <=> 3-Phospho-D-glyceroyl phosphate + NADPH + H+ (R01063, EC 1.2.1.59). Catalysed by glyceraldehyde-3-phosphate dehydrogenase (NAD(P)+) (phosphorylating): gapB.
7) 3-Phospho-D-glyceroyl phosphate <=> 3-Phospho-D-glycerate. ATP + 3-Phospho-D-glycerate <=> ADP + 3-Phospho-D-glyceroyl phosphate (R01512, EC 2.7.2.3). Catalysed by phosphoglycerate kinase: pgk (SH2112).
8) 3-Phospho-D-glycerate <=> 2-Phospho-D-glycerate. 2-Phospho-D-glycerate <=> 3-Phospho-D-glycerate (R01518, EC 5.4.2.11, 5.4.2.12). Catalysed by 2,3-bisphosphoglycerate-dependent phosphoglycerate mutase: gpmA (SH0636), unnamed protein product (SH2595); 2,3-bisphosphoglycerate-independent phosphoglycerate mutase: gpmI (SH2110).
9) 2-Phospho-D-glycerate <=> Phosphoenolpyruvate. 2-Phospho-D-glycerate <=> Phosphoenolpyruvate + H2O (R00658, EC 4.2.1.11). Catalysed by enolase 1/2/3: eno (SH2109).
10) Phosphoenolpyruvate <=> Pyruvate. ATP + Pyruvate <=> ADP + Phosphoenolpyruvate (R00200, EC 2.7.1.40). Catalysed by pyruvate kinase: pykA (SH1227).

## Methionine biosynthesis, aspartate => homoserine => methionine (module M00017, complete in this genome)
1) L-Aspartate <=> 4-Phospho-L-aspartate. ATP + L-Aspartate <=> ADP + 4-Phospho-L-aspartate (R00480, EC 2.7.2.4). Catalysed by aspartate kinase: lysC (SH1518), unnamed protein product (SH1580).
2) 4-Phospho-L-aspartate <=> L-Aspartate 4-semialdehyde. L-Aspartate 4-semialdehyde + Orthophosphate + NADP+ <=> 4-Phospho-L-aspartate + NADPH + H+ (R02291, EC 1.2.1.11). Catalysed by aspartate-semialdehyde dehydrogenase: asd (SH1517).
3) L-Aspartate 4-semialdehyde <=> L-Homoserine. L-Homoserine + NAD+ <=> L-Aspartate 4-semialdehyde + NADH + H+ (R01773, EC 1.1.1.3). Catalysed by homoserine dehydrogenase: dhoM (SH1579). Alternatively: L-Homoserine + NADP+ <=> L-Aspartate 4-semialdehyde + NADPH + H+ (R01775, EC 1.1.1.3). Catalysed by homoserine dehydrogenase: dhoM.
4) L-Homoserine <=> O-Succinyl-L-homoserine. Succinyl-CoA + L-Homoserine <=> CoA + O-Succinyl-L-homoserine (R01777, EC 2.3.1.46). Catalysed by homoserine O-acetyltransferase/O-succinyltransferase: unnamed protein product (SH0011).
5) O-Succinyl-L-homoserine <=> L-Cystathionine. O-Succinyl-L-homoserine + L-Cysteine <=> L-Cystathionine + Succinate (R03260, EC 2.5.1.48). Catalysed by cystathionine gamma-synthase: unnamed protein product (SH2635).
6) From the product of step 3: L-Homoserine <=> O-Phospho-L-homoserine. ATP + L-Homoserine <=> ADP + O-Phospho-L-homoserine (R01771, EC 2.7.1.39). Catalysed by homoserine kinase: thrB (SH1577).
7) O-Phospho-L-homoserine <=> L-Cystathionine. Reaction R13363. No gene is listed for this step.
8) L-Cystathionine <=> L-Homocysteine. L-Cystathionine + H2O <=> L-Homocysteine + Ammonia + Pyruvate (R01286, EC 4.4.1.13). Catalysed by cysteine-S-conjugate beta-lyase: unnamed protein product (SH2636); cysteine-S-conjugate beta-lyase: unnamed protein product (SH0221).
9) L-Homocysteine <=> L-Methionine. 5-Methyltetrahydrofolate + L-Homocysteine <=> Tetrahydrofolate + L-Methionine (R00946, EC 2.1.1.13). Catalysed by methionine synthase / methylenetetrahydrofolate reductase (NADH): unnamed protein product (SH2637). Alternatively: 5-Methyltetrahydropteroyltri-L-glutamate + L-Homocysteine <=> Tetrahydropteroyltri-L-glutamate + L-Methionine (R04405, EC 2.1.1.14). Catalysed by 5-methyltetrahydropteroyltriglutamate--homocysteine methyltransferase: metE (SH2638).

## Riboflavin biosynthesis, plants and bacteria, GTP => riboflavin/FMN/FAD (module M00125, complete in this genome)
1) GTP <=> 2,5-Diamino-6-(5-phospho-D-ribosylamino)pyrimidin-4(3H)-one. GTP + 4 H2O <=> Formate + 2,5-Diamino-6-(5-phospho-D-ribosylamino)pyrimidin-4(3H)-one + 2 Orthophosphate (R00425, EC 3.5.4.25). Catalysed by 3,4-dihydroxy 2-butanone 4-phosphate synthase / GTP cyclohydrolase II: ribA (SH1155).
2) 2,5-Diamino-6-(5-phospho-D-ribosylamino)pyrimidin-4(3H)-one <=> 5-Amino-6-(5'-phosphoribosylamino)uracil. 2,5-Diamino-6-(5-phospho-D-ribosylamino)pyrimidin-4(3H)-one + H2O <=> 5-Amino-6-(5'-phosphoribosylamino)uracil + Ammonia (R03459, EC 3.5.4.26). Catalysed by diaminohydroxyphosphoribosylaminopyrimidine deaminase / 5-amino-6-(5-phosphoribosylamino)uracil reductase: ribD (SH1153).
3) 5-Amino-6-(5'-phosphoribosylamino)uracil <=> 5-Amino-6-(5'-phospho-D-ribitylamino)uracil. 5-Amino-6-(5'-phospho-D-ribitylamino)uracil + NADP+ <=> 5-Amino-6-(5'-phosphoribosylamino)uracil + NADPH + H+ (R03458, EC 1.1.1.193). Catalysed by diaminohydroxyphosphoribosylaminopyrimidine deaminase / 5-amino-6-(5-phosphoribosylamino)uracil reductase: ribD.
4) 5-Amino-6-(5'-phospho-D-ribitylamino)uracil <=> 5-Amino-6-(1-D-ribitylamino)uracil. 5-Amino-6-(5'-phospho-D-ribitylamino)uracil + H2O <=> 5-Amino-6-(1-D-ribitylamino)uracil + Orthophosphate (R07280, EC 3.1.3.104). Catalysed by 5-amino-6-(5-phospho-D-ribitylamino)uracil phosphatase: unnamed protein product (SH1978).
5) New starting compound: D-Ribulose 5-phosphate <=> L-3,4-Dihydroxybutan-2-one 4-phosphate. D-Ribulose 5-phosphate <=> L-3,4-Dihydroxybutan-2-one 4-phosphate + Formate (R07281, EC 4.1.99.12). Catalysed by 3,4-dihydroxy 2-butanone 4-phosphate synthase / GTP cyclohydrolase II: ribA.
6) 5-Amino-6-(1-D-ribitylamino)uracil + L-3,4-Dihydroxybutan-2-one 4-phosphate <=> 6,7-Dimethyl-8-(D-ribityl)lumazine. 5-Amino-6-(1-D-ribitylamino)uracil + L-3,4-Dihydroxybutan-2-one 4-phosphate <=> 6,7-Dimethyl-8-(D-ribityl)lumazine + 2 H2O + Orthophosphate (R04457, EC 2.5.1.78). Catalysed by 6,7-dimethyl-8-ribityllumazine synthase: ribH (SH1156).
